Cardiolipin Biosynthesis CL(i-12:0/18:2(9Z,11Z)/i-17:0/i-13:0) (SMP0049327, PW050235)

Organism: Homo sapiens
Category: Disease

Summary
Cardiolipin (CL) is an important component of the inner mitochondrial membrane where it constitutes about 20% of the total lipid composition. It is essential for the optimal function of numerous enzymes that are involved in mitochondrial energy metabolism. (Wikipedia) Cardiolipin biosynthesis occurs mainly in the mitochondria, but there also exists an alternative synthesis route for CDP-diacylglycerol that takes place in the endoplasmic reticulum. This second route may supplement this pathway. All membrane-localized enzymes are coloured dark green in the image. First, dihydroxyacetone phosphate (or glycerone phosphate) from glycolysis is used by the cytosolic enzyme glycerol-3-phosphate dehydrogenase [NAD(+)] to synthesize sn-glycerol 3-phosphate. Second, the mitochondrial outer membrane enzyme glycerol-3-phosphate acyltransferase esterifies an acyl-group to the sn-1 position of sn-glycerol 3-phosphate to form 1-acyl-sn-glycerol 3-phosphate (lysophosphatidic acid or LPA). Third, the enzyme 1-acyl-sn-glycerol-3-phosphate acyltransferase converts LPA into phosphatidic acid (PA or 1,2-diacyl-sn-glycerol 3-phosphate) by esterifying an acyl-group to the sn-2 position of the glycerol backbone. PA is then transferred to the inner mitochondrial membrane to continue cardiolipin synthesis. Fourth, magnesium-dependent phosphatidate cytidylyltransferase catalyzes the conversion of PA into CDP-diacylglycerol. Fifth, CDP-diacylglycerol--glycerol-3-phosphate 3-phosphatidyltransferase synthesizes phosphatidylglycerophosphate (PGP). Sixth, phosphatidylglycerophosphatase and protein-tyrosine phosphatase dephosphorylates PGP to form phosphatidylglycerol (PG). Last, cardiolipin synthase catalyzes the synthesis of cardiolipin by transferring a phosphatidyl group from a second CDP-diacylglycerol to PG. It requires a divalent metal cation cofactor. Newly synthesized cardiolipins undergo remodeling, a process carried out by the enzyme tafazzin. A mutated tafazzin gene disrupts this post-synthetic remodeling and causes Barth syndrome (BTHS), an X-linked human disease (PMID: 16973164). BTHS patients seem to lack acyl specificity and consequently, many potential cardiolipin species can exist (PMID: 16226238).

Reactions and transport
1. NADH + Dihydroxyacetone phosphate + Hydrogen Ion => NAD + Glycerol 3-phosphate; enzyme: Glycerol-3-phosphate dehydrogenase [NAD(+)], cytoplasmic (GPD1)
2. Isododecanoyl-CoA + Glycerol 3-phosphate => Coenzyme A + LPA(i-12:0/0:0); enzyme: Glycerol-3-phosphate acyltransferase 1, mitochondrial (GPAM)
3. LPA(i-12:0/0:0) + (9Z,11Z)-Octadecadienoyl-CoA => Coenzyme A + PA(i-12:0/18:2(9Z,11Z)); enzyme: 1-acyl-sn-glycerol-3-phosphate acyltransferase epsilon (AGPAT5)
4. Cytidine triphosphate + PA(i-12:0/18:2(9Z,11Z)) => CDP-DG(i-12:0/18:2(9Z,11Z)) + Pyrophosphate; enzyme: Phosphatidate cytidylyltransferase 2 (CDS2); EC 2.7.7.41
5. CDP-DG(i-12:0/18:2(9Z,11Z)) + Glycerol 3-phosphate => Cytidine monophosphate + PGP(i-12:0/18:2(9Z,11Z)); enzyme: CDP-diacylglycerol--glycerol-3-phosphate 3-phosphatidyltransferase, mitochondrial (PGS1); EC 2.7.8.5
6. PGP(i-12:0/18:2(9Z,11Z)) + Water => PG(i-12:0/18:2(9Z,11Z)) + Phosphate; enzyme: Phosphatidylglycerophosphatase and protein-tyrosine phosphatase 1 (PTPMT1)
7. PG(i-12:0/18:2(9Z,11Z)) + CDP-DG(i-17:0/i-13:0) => Cytidine monophosphate + CL(i-12:0/18:2(9Z,11Z)/i-17:0/i-13:0); enzyme: Cardiolipin synthase (CRLS1)

Linked pathways
Glycolysis via Dihydroxyacetone phosphate

Proteins
Phosphatidate cytidylyltransferase 2 (CDS2, O95674); Cardiolipin synthase (CRLS1, Q9UJA2); CDP-diacylglycerol--glycerol-3-phosphate 3-phosphatidyltransferase, mitochondrial (PGS1, Q32NB8); Glycerol-3-phosphate acyltransferase 1, mitochondrial (GPAM, Q9HCL2); Glycerol-3-phosphate dehydrogenase [NAD(+)], cytoplasmic (GPD1, P21695); Phosphatidylglycerophosphatase and protein-tyrosine phosphatase 1 (PTPMT1, Q8WUK0); 1-acyl-sn-glycerol-3-phosphate acyltransferase epsilon (AGPAT5, Q9NUQ2)

Metabolites
(9Z,11Z)-Octadecadienoyl-CoA; CDP-DG(i-12:0/18:2(9Z,11Z)); CDP-DG(i-17:0/i-13:0); CL(i-12:0/18:2(9Z,11Z)/i-17:0/i-13:0); Coenzyme A; Cytidine monophosphate; Cytidine triphosphate; Dihydroxyacetone phosphate; Glycerol 3-phosphate; Hydrogen Ion; Isododecanoyl-CoA; LPA(i-12:0/0:0); NAD; NADH; PA(i-12:0/18:2(9Z,11Z)); PG(i-12:0/18:2(9Z,11Z)); PGP(i-12:0/18:2(9Z,11Z)); Phosphate; Pyrophosphate; Water

References
PMID 16678169, PMID 21173190, PMID 22409430, PMID 18238778, PMID 16460752, PMID 24549054, PMID 7772607, PMID 14702039, PMID 17974005